Amino Acid Metabolism in an organism or community that the file does not name
Subsystem of M_barkeri_iAF692 (ankueken/network_reduction_by_balanced_complexes), a genome-scale metabolic model of an organism or community that the file does not name. It holds 4 reactions.
The model file names no subsystems; reactions are grouped by the subsystem or pathway that their identifiers have in BiGG, VMH, KEGG or MetaCyc, so a group may be only a fragment of its pathway.

reaction | equation | compartment | EC | gene rule | PMID
Phenylacetate-CoA ligase (hydroxyphenylacetate) | 4-Hydroxyphenylacetate + ATP C10H12N5O13P3 + CoA -> AMP C10H12N5O7P + 4 Hydroxyphenylacetyl CoA C29H42N7O18P3S + Diphosphate | cytosol | 6.2.1.- | - | -
Phenylacetate-CoA ligase (indoleacetate) | ATP C10H12N5O13P3 + CoA + Indole 3 acetate C10H8NO2 -> AMP C10H12N5O7P + S-2-(indol-3-yl)acetyl-CoA + Diphosphate | cytosol | - | - | -
Ornithine transacetylase | N2-Acetyl-L-ornithine + L-Glutamate -> N-Acetyl-L-glutamate + Ornithine | cytosol | 2.3.1.35 | - | -
Ornithine transacetylase | N-Acetyl-L-glutamate + Ornithine -> N2-Acetyl-L-ornithine + L-Glutamate | cytosol | 2.3.1.35 | - | -